TCA cycle in an organism or community that the file does not name
Subsystem of SRR9220717.asm1 (Gibbons-Lab/2021_microbiome_course_data), a genome-scale metabolic model of an organism or community that the file does not name. It holds 4 reactions and 7 genes.
The model file names no subsystems; reactions are grouped by the subsystem or pathway that their identifiers have in BiGG, VMH, KEGG or MetaCyc, so a group may be only a fragment of its pathway.

1. FRD5, EC 1.3.99.1
   Fumarate + Menaquinol 6 → Menaquinone 6 + Succinate  (cytosol)
   Genes: k141_118_146

2. Pyruvate carboxylase (PC), EC 6.4.1.1
   ATP + Bicarbonate + Pyruvate → ADP + H+ + Oxaloacetate + Phosphate  (cytosol)
   Genes: k141_195_231 or k141_195_232

3. Pyruvate dehydrogenase (dihydrolipoamide dehydrogenase) reversible (PDHcr), EC 1.8.1.4
   Dihydrolipoamide + Nicotinamide adenine dinucleotide → H+ + Lipoamide + Nicotinamide adenine dinucleotide - reduced  (cytosol)
   Genes: k141_190_184 or k141_193_140 or k141_77_14

4. Oxoglutarate dehydrogenase (lipoamide) (AKGDa), EC 1.2.4.2
   2-Oxoglutarate + H+ + Lipoamide ⇌ CO2 + S Succinyldihydrolipoamide  (cytosol)
   Genes: k141_212_27

Genes: k141_212_27, k141_118_146, k141_195_231, k141_195_232, k141_190_184, k141_193_140, k141_77_14